One subsystem of Lactobacillus plantarum strain TMW 1.25 (Tjmoutinho/Lactobacillus), a genome-scale metabolic model of Lactiplantibacillus plantarum: 17 reactions and 25 genes.
The model file names no subsystems; reactions are grouped by the subsystem or pathway that their identifiers have in BiGG, VMH, KEGG or MetaCyc, so a group may be only a fragment of its pathway.

1. beta-D-Glucose:NAD+ 1-oxoreductase, EC 1.1.1.118, 1.1.1.47
   NAD + beta-D-Glucose <=> NADH + H+ + Gluconolactone  (cytosol)
   Genes: 1590_._469_._peg_._2464 or 1590_._469_._peg_._2464

2. beta-D-Glucose:NADP+ 1-oxoreductase, EC 1.1.1.119, 1.1.1.47
   NADP + beta-D-Glucose <=> NADPH + H+ + Gluconolactone  (cytosol)
   Genes: 1590_._469_._peg_._2464 or 1590_._469_._peg_._2464

3. ATP:D-ribose 5-phosphotransferase, EC 2.7.1.15
   ATP + D-Ribose <=> ADP + H+ + ribose-5-phosphate  (cytosol)
   Genes: 1590_._469_._peg_._1917 or 1590_._469_._peg_._3056 or 1590_._469_._peg_._445

4. ATP:D-ribose-5-phosphate diphosphotransferase, EC 2.7.6.1
   ATP + ribose-5-phosphate <=> AMP + H+ + PRPP  (cytosol)
   Genes: 1590_._469_._peg_._1840 or 1590_._469_._peg_._422

5. Sedoheptulose-7-phosphate:D-glyceraldehyde-3-phosphate glycolaldehyde transferase, EC 2.2.1.1
   Glyceraldehyde3-phosphate + Sedoheptulose7-phosphate <=> ribose-5-phosphate + D-Xylulose5-phosphate  (cytosol)
   Genes: (1590_._469_._peg_._3008 or 1590_._469_._peg_._920) or 1590_._469_._peg_._437 or 1590_._469_._peg_._435

6. D-Ribose 1,5-phosphomutase, EC 5.4.2.2, 5.4.2.7
   Ribose 1-phosphate <=> ribose-5-phosphate  (cytosol)
   Genes: 1590_._469_._peg_._28 or 1590_._469_._peg_._55

7. D-Ribulose-5-phosphate 3-epimerase, EC 5.1.3.1
   D-Ribulose5-phosphate <=> D-Xylulose5-phosphate  (cytosol)
   Genes: 1590_._469_._peg_._1348 or 1590_._469_._peg_._1021

8. D-Xylulose 5-phosphate D-glyceraldehyde-3-phosphate-lyase (adding phosphate; acetyl-phosphate-forming), EC 4.1.2.22, 4.1.2.9
   Phosphate + D-Xylulose5-phosphate => H2O + Glyceraldehyde3-phosphate + Acetylphosphate  (cytosol)
   Genes: 1590_._469_._peg_._2275 or 1590_._469_._peg_._3021

9. 2-dehydro-3-deoxy-D-gluconate-6-phosphate D-glyceraldehyde-3-phosphate-lyase, EC 4.1.2.-, 4.1.2.14
   2-Keto-3-deoxy-6-phosphogluconate <=> Pyruvate + Glyceraldehyde3-phosphate  (cytosol)
   Genes: 1590_._469_._peg_._576 and 1590_._469_._peg_._576

10. sedoheptulose-7-phosphate:D-glyceraldehyde-3-phosphate glyceronetransferase, EC 2.2.1.2
   Glyceraldehyde3-phosphate + Sedoheptulose7-phosphate <=> D-fructose-6-phosphate + D-Erythrose4-phosphate  (cytosol)
   Genes: 1590_._469_._peg_._3009

11. 2-deoxy-D-ribose-5-phosphate acetaldehyde-lyase (D-glyceraldehyde-3-phosphate-forming), EC 4.1.2.4
   deoxyribose-5-phosphate <=> Acetaldehyde + Glyceraldehyde3-phosphate  (cytosol)
   Genes: 1590_._469_._peg_._442

12. ATP:2-dehydro-3-deoxy-D-gluconate 6-phosphotransferase, EC 2.7.1.178, 2.7.1.45
   ATP + 2-keto-3-deoxygluconate <=> ADP + H+ + 2-Keto-3-deoxy-6-phosphogluconate  (cytosol)
   Genes: 1590_._469_._peg_._96

13. Deoxyribokinase, EC 2.7.1.15
   ADP + H+ + deoxyribose-5-phosphate <=> ATP + Thyminose  (cytosol)
   Genes: 1590_._469_._peg_._1917 or 1590_._469_._peg_._3056 or 1590_._469_._peg_._445

14. ATP:D-Gluconate 6-phosphotransferase, EC 2.7.1.12
   ATP + GLCN <=> ADP + H+ + 6-Phospho-D-gluconate  (cytosol)
   Genes: 1590_._469_._peg_._1049 or 1590_._469_._peg_._1049

15. 6-Phospho-D-gluconate:NADP+ 2-oxidoreductase (decarboxylating), EC 1.1.1.351, 1.1.1.44
   NADP + 6-Phospho-D-gluconate => NADPH + CO2 + D-Ribulose5-phosphate  (cytosol)
   Genes: 1590_._469_._peg_._1050 or 1590_._469_._peg_._1277

16. beta-D-Glucose-6-phosphate:NADP+ 1-oxoreductase, EC 1.1.1.49
   NADP + beta-D-Glucose 6-phosphate <=> NADPH + H+ + 6-phospho-D-glucono-1-5-lactone  (cytosol)
   Genes: 1590_._469_._peg_._2293

17. 6-Phospho-D-glucono-1,5-lactone lactonohydrolase, EC 3.1.1.31
   H2O + 6-phospho-D-glucono-1-5-lactone => H+ + 6-Phospho-D-gluconate  (cytosol)
   Genes: 1590_._469_._peg_._1885

Genes: 1590_._469_._peg_._2464, 1590_._469_._peg_._576, 1590_._469_._peg_._1917, 1590_._469_._peg_._3056, 1590_._469_._peg_._445, 1590_._469_._peg_._96, 1590_._469_._peg_._1348, 1590_._469_._peg_._1021, 1590_._469_._peg_._1885, 1590_._469_._peg_._3009, 1590_._469_._peg_._442, 1590_._469_._peg_._1840, 1590_._469_._peg_._422, 1590_._469_._peg_._1050, 1590_._469_._peg_._1277, 1590_._469_._peg_._2275, 1590_._469_._peg_._3021, 1590_._469_._peg_._3008, 1590_._469_._peg_._920, 1590_._469_._peg_._437, 1590_._469_._peg_._435, 1590_._469_._peg_._1049, 1590_._469_._peg_._2293, 1590_._469_._peg_._28, 1590_._469_._peg_._55

Subsystem: Pentose phosphate pathway